Chitobiose Degradation (SMP0470126)

Organism: Porphyromonas gingivalis W83
Category: Metabolite Pathway / Metabolic
Propagated by homology from SMP0002056

Summary:
Diacetylchitobiose (also known as N,N'-diacetylchitobiose and chitobiose) is a sole source of carbon for E.coli. PTS system mannitol-specific EIICBA component facilitates the imports of diacetylchitobiose as well as the phosphorylation to diacetylchitobiose 6'-phosphate. Later on, diacetylchitobiose 6'-phosphate is hydrolyzed to N-monoacetylchitobiose 6'-phosphate, which also produce acetic acid. N-monoacetylchitobiose 6'-phosphate undergoes further hydrolyzation to form N-Acetyl-D-Glucosamine 6-Phosphate and glucosamine by monoacetylchitobiose-6-phosphate hydrolase.